Pathway: Biosynthesis of nucleotide sugars - Gilliamella apis
KEGG pathway gaq01250
Organism: Gilliamella apis (Prokaryotes > Bacteria > other Gammaproteobacteria > Gilliamella)
The steps and any description are KEGG's general ones. This genome's genes are matched to them by orthology.
Class: Pathway map

UDP-MurNAc biosynthesis, Fru-6P => UDP-MurNAc (module M00995, complete in this genome)
(1) D-Fructose 6-phosphate => D-Glucosamine 6-phosphate. L-Glutamine + D-Fructose 6-phosphate <=> L-Glutamate + D-Glucosamine 6-phosphate (R00768, EC 2.6.1.16). Catalysed by glutamine---fructose-6-phosphate transaminase (isomerizing): glmS (RAM11_04405).
(2) D-Glucosamine 6-phosphate => alpha-D-Glucosamine 1-phosphate. alpha-D-Glucosamine 1-phosphate <=> D-Glucosamine 6-phosphate (R02060, EC 5.4.2.10). Catalysed by phosphoglucosamine mutase: glmM (RAM11_00695).
(3) alpha-D-Glucosamine 1-phosphate => N-Acetyl-alpha-D-glucosamine 1-phosphate. Acetyl-CoA + alpha-D-Glucosamine 1-phosphate <=> CoA + N-Acetyl-alpha-D-glucosamine 1-phosphate (R05332, EC 2.3.1.157). Catalysed by bifunctional UDP-N-acetylglucosamine pyrophosphorylase / glucosamine-1-phosphate N-acetyltransferase: glmU (RAM11_04410).
(4) N-Acetyl-alpha-D-glucosamine 1-phosphate => UDP-N-acetyl-alpha-D-glucosamine. UTP + N-Acetyl-alpha-D-glucosamine 1-phosphate <=> Diphosphate + UDP-N-acetyl-alpha-D-glucosamine (R00416, EC 2.7.7.23). Catalysed by bifunctional UDP-N-acetylglucosamine pyrophosphorylase / glucosamine-1-phosphate N-acetyltransferase: glmU.
(5) UDP-N-acetyl-alpha-D-glucosamine => UDP-N-acetyl-3-(1-carboxyvinyl)-D-glucosamine. Phosphoenolpyruvate + UDP-N-acetyl-alpha-D-glucosamine <=> UDP-N-acetyl-3-(1-carboxyvinyl)-D-glucosamine + Orthophosphate (R00660, EC 2.5.1.7). Catalysed by UDP-N-acetylglucosamine 1-carboxyvinyltransferase: murA (RAM11_11765).
(6) UDP-N-acetyl-3-(1-carboxyvinyl)-D-glucosamine => UDP-N-acetylmuramate. UDP-N-acetylmuramate + NAD+ <=> UDP-N-acetyl-3-(1-carboxyvinyl)-D-glucosamine + NADH + H+ (R03191, EC 1.3.1.98). Catalysed by UDP-N-acetylmuramate dehydrogenase: murB (RAM11_04995). Alternatively: UDP-N-acetylmuramate + NADP+ <=> UDP-N-acetyl-3-(1-carboxyvinyl)-D-glucosamine + NADPH + H+ (R03192, EC 1.3.1.98). Catalysed by UDP-N-acetylmuramate dehydrogenase: murB.

ADP-LDmanHep biosynthesis, sedoheptulose-7P => ADP-LDmanHep (module M00064, complete in this genome)
(1) Sedoheptulose 7-phosphate <=> D-glycero-beta-D-manno-Heptose 7-phosphate (R05645, EC 5.3.1.28). Catalysed by D-sedoheptulose 7-phosphate isomerase: lpcA (RAM11_04130).
(2) D-glycero-beta-D-manno-Heptose 7-phosphate => D-glycero-beta-D-manno-Heptose 1,7-bisphosphate. ATP + D-glycero-beta-D-manno-Heptose 7-phosphate <=> ADP + D-glycero-beta-D-manno-Heptose 1,7-bisphosphate (R05646, EC 2.7.1.167). Catalysed by D-beta-D-heptose 7-phosphate kinase / D-beta-D-heptose 1-phosphate adenosyltransferase: hldE (RAM11_04180).
(3) D-glycero-beta-D-manno-Heptose 1,7-bisphosphate => D-glycero-beta-D-manno-Heptose 1-phosphate. D-glycero-beta-D-manno-Heptose 1,7-bisphosphate + H2O <=> D-glycero-beta-D-manno-Heptose 1-phosphate + Orthophosphate (R05647, EC 3.1.3.82). Catalysed by D-glycero-D-manno-heptose 1,7-bisphosphate phosphatase: gmhB (RAM11_02215).
(4) D-glycero-beta-D-manno-Heptose 1-phosphate => ADP-D-glycero-beta-D-manno-heptose. ATP + D-glycero-beta-D-manno-Heptose 1-phosphate <=> Diphosphate + ADP-D-glycero-beta-D-manno-heptose (R05644, EC 2.7.7.70). Catalysed by D-beta-D-heptose 7-phosphate kinase / D-beta-D-heptose 1-phosphate adenosyltransferase: hldE.
(5) ADP-D-glycero-beta-D-manno-heptose <=> ADP-L-glycero-beta-D-manno-heptose (R05176, EC 5.1.3.20). Catalysed by ADP-L-glycero-D-manno-heptose 6-epimerase: rfaD (RAM11_08280).

dTDP-L-Rha biosynthesis, Glc-1P => dTDP-L-Rha (module M00793, complete in this genome)
(1) D-Glucose 1-phosphate => dTDP-glucose. dTTP + D-Glucose 1-phosphate <=> Diphosphate + dTDP-glucose (R02328, EC 2.7.7.24). Catalysed by glucose-1-phosphate thymidylyltransferase: rfbA (RAM11_09270).
(2) dTDP-glucose => dTDP-4-oxo-6-deoxy-D-glucose. dTDP-glucose <=> dTDP-4-oxo-6-deoxy-D-glucose + H2O (R06513, EC 4.2.1.46). Catalysed by dTDP-glucose 4,6-dehydratase: rfbB (RAM11_09275).
(3) dTDP-4-oxo-6-deoxy-D-glucose <=> dTDP-4-dehydro-beta-L-rhamnose (R06514, EC 5.1.3.13). Catalysed by dTDP-4-dehydrorhamnose 3,5-epimerase: rfbC (RAM11_09265).
(4) dTDP-4-dehydro-beta-L-rhamnose => dTDP-L-rhamnose. dTDP-L-rhamnose + NADP+ <=> dTDP-4-dehydro-beta-L-rhamnose + NADPH + H+ (R02777, EC 1.1.1.133). Catalysed by dTDP-4-dehydrorhamnose reductase: rfbD (RAM11_09260).

UDP-Glc biosynthesis, Glc => UDP-Glc (module M00549, complete in this genome)
(1) alpha-D-Glucose => alpha-D-Glucose 6-phosphate. ATP + alpha-D-Glucose <=> ADP + alpha-D-Glucose 6-phosphate (R01786, EC 2.7.1.2). Catalysed by glucokinase: RAM11_08910.
(2) alpha-D-Glucose 6-phosphate => D-Glucose 1-phosphate. D-Glucose 1-phosphate <=> alpha-D-Glucose 6-phosphate (R00959, EC 5.4.2.2). Catalysed by phosphoglucomutase: pgm (RAM11_05790).
(3) D-Glucose 1-phosphate => UDP-glucose. UTP + D-Glucose 1-phosphate <=> Diphosphate + UDP-glucose (R00289, EC 2.7.7.9). Catalysed by UTP--glucose-1-phosphate uridylyltransferase: galU (RAM11_02530).

CMP-KDO biosynthesis, ribulose-5P => CMP-KDO (module M00063, partly present)
(1) D-Ribulose 5-phosphate => D-Arabinose 5-phosphate. D-Arabinose 5-phosphate <=> D-Ribulose 5-phosphate (R01530, EC 5.3.1.13). Catalysed by arabinose-5-phosphate isomerase: RAM11_08275.
(2) D-Arabinose 5-phosphate => 3-Deoxy-D-manno-octulosonate 8-phosphate. 3-Deoxy-D-manno-octulosonate 8-phosphate + Orthophosphate <=> Phosphoenolpyruvate + D-Arabinose 5-phosphate + H2O (R03254, EC 2.5.1.55). Catalysed by 2-dehydro-3-deoxyphosphooctonate aldolase (KDO 8-P synthase): kdsA (RAM11_08745).
(3) 3-Deoxy-D-manno-octulosonate 8-phosphate => 3-Deoxy-D-manno-octulosonate. Reaction R03350. No gene is listed for this step.
(4) 3-Deoxy-D-manno-octulosonate => CMP-3-deoxy-D-manno-octulosonate. CTP + 3-Deoxy-D-manno-octulosonate <=> Diphosphate + CMP-3-deoxy-D-manno-octulosonate (R03351, EC 2.7.7.38). Catalysed by 3-deoxy-manno-octulosonate cytidylyltransferase (CMP-KDO synthetase): kdsB (RAM11_08945).

GDP-DDmanHep biosynthesis, sedoheptulose-7P => GDP-DDmanHep (module M01028, partly present)
(1) Sedoheptulose 7-phosphate <=> D-glycero-alpha-D-manno-Heptose 7-phosphate (R09769, EC 5.3.1.28). Catalysed by D-sedoheptulose 7-phosphate isomerase: lpcA.
(2) D-glycero-alpha-D-manno-Heptose 7-phosphate => D-glycero-alpha-D-manno-Heptose 1,7-bisphosphate. Reaction R09770. No gene is listed for this step.
(3) D-glycero-alpha-D-manno-Heptose 1,7-bisphosphate => D-glycero-alpha-D-manno-Heptose 1-phosphate. D-glycero-alpha-D-manno-Heptose 1,7-bisphosphate + H2O <=> D-glycero-alpha-D-manno-Heptose 1-phosphate + Orthophosphate (R09771, EC 3.1.3.83). Catalysed by D-glycero-D-manno-heptose 1,7-bisphosphate phosphatase: gmhB.
(4) D-glycero-alpha-D-manno-Heptose 1-phosphate => GDP-D-glycero-alpha-D-manno-heptose. Reaction R09772. No gene is listed for this step.

Further reactions
- D-Fructose 6-phosphate <=> D-Mannose 6-phosphate. D-Mannose 6-phosphate <=> D-Fructose 6-phosphate (R00772, EC 5.3.1.8). Catalysed by mannose-6-phosphate isomerase: manA (RAM11_08760).
- 1,6-Anhydro-N-acetyl-beta-muramate => N-Acetylmuramic acid 6-phosphate. ATP + 1,6-Anhydro-N-acetyl-beta-muramate + H2O <=> ADP + N-Acetylmuramic acid 6-phosphate (R12755, EC 2.7.1.170). Catalysed by anhydro-N-acetylmuramic acid kinase: RAM11_01165.
- alpha-D-Galactose 1-phosphate => UDP-alpha-D-galactose. UDP-glucose + alpha-D-Galactose 1-phosphate <=> D-Glucose 1-phosphate + UDP-alpha-D-galactose (R00955, EC 2.7.7.12). Catalysed by UDPglucose--hexose-1-phosphate uridylyltransferase: galT (RAM11_03780).
- UDP-glucose <=> UDP-alpha-D-galactose (R00291, EC 5.1.3.2). Catalysed by UDP-glucose 4-epimerase: galE (RAM11_03785).
- alpha-D-Glucose 6-phosphate <=> D-Fructose 6-phosphate (R13199, EC 5.3.1.9). Catalysed by glucose-6-phosphate isomerase: pgi (RAM11_02450).
- D-Fructose => D-Fructose 6-phosphate. ATP + D-Fructose <=> ADP + D-Fructose 6-phosphate (R00760, EC 2.7.1.4). Catalysed by fructokinase: RAM11_01620, RAM11_01975, RAM11_07045.

Modules complete in this genome
- ADP-LDmanHep biosynthesis, sedoheptulose-7P => ADP-LDmanHep (M00064)
- UDP-Glc biosynthesis, Glc => UDP-Glc (M00549)
- dTDP-L-Rha biosynthesis, Glc-1P => dTDP-L-Rha (M00793)
- UDP-GlcNAc biosynthesis, prokaryotes, Fru-6P => UDP-GlcNAc (M00909)
- UDP-MurNAc biosynthesis, Fru-6P => UDP-MurNAc (M00995)
